Lipopolysaccharide biosynthesis in Flavobacterium sp.
Subsystem of Flavobacterium_sp__S21_bc17__testmultiplegenomes_RAST_fbamodel_SEED_model (TheMEMOLab/SalmonMicrobialGenomeAtlas_SMGA), a genome-scale metabolic model of Flavobacterium sp.. It holds 18 reactions and 16 genes.
The model file names no subsystems; reactions are grouped by the subsystem or pathway that their identifiers have in BiGG, VMH, KEGG or MetaCyc, so a group may be only a fragment of its pathway.

reaction | equation | compartment | EC | gene rule | PMID
phosphoenolpyruvate D arabinose 5 phosphate C 1 carboxyvinyltransferase phosphate hydrolysing 2 carboxy 2 oxoethyl forming | H2O + Phosphoenolpyruvate + D-Arabinose5-phosphate => Phosphate + 3-Deoxy-D-manno-octulosonate8-phosphate | cytosol_0 | 2.5.1.55, 4.1.2.16 | Flavobacterium_sp._S21_bc17__testmultiplegenomes.RAST.CDS.2491 | -
3-Deoxy-D-manno-octulosonate-8-phosphate 8-phosphohydrolase | H2O + 3-Deoxy-D-manno-octulosonate8-phosphate => Phosphate + KDO | cytosol_0 | 3.1.3.45 | Flavobacterium_sp._S21_bc17__testmultiplegenomes.RAST.CDS.2063 | -
CTP:3-deoxy-D-manno-octulosonate cytidylyltransferase | CTP + KDO => PPi + H+ + CMP-KDO | cytosol_0 | 2.7.7.38 | Flavobacterium_sp._S21_bc17__testmultiplegenomes.RAST.CDS.1808 | -
CMP 3 deoxy D manno oct 2 ulosonate KDO lipid IVA 3 deoxy D manno oct 2 ulosonate transferase | CMP-KDO + KDO-lipid IV(A) <=> CMP + H+ + kdo2-lipid iva | cytosol_0 | 2.4.99.13 | Flavobacterium_sp._S21_bc17__testmultiplegenomes.RAST.CDS.3193 | -
Endotoxin Synthesis (lauroyl transferase) | kdo2-lipid iva + Dodecanoyl-ACP => Lauroyl-KDO2-lipid IV(A) + ACP | cytosol_0 | 2.3.1.-, 2.3.1.241 | Flavobacterium_sp._S21_bc17__testmultiplegenomes.RAST.CDS.1457 or Flavobacterium_sp._S21_bc17__testmultiplegenomes.RAST.CDS.1458 | -
Endotoxin Synthesis (myristoyl transferase) | Myristoyl-ACP + Lauroyl-KDO2-lipid IV(A) => kdo2-lipid a + ACP | cytosol_0 | 2.3.1.- | unknown gene | -
CMP 3 deoxy D manno oct 2 ulosonate lipid IVA 3 deoxy D manno oct 2 ulosonate transferase | CMP-KDO + Lipid IV(A) <=> CMP + H+ + KDO-lipid IV(A) | cytosol_0 | 2.4.99.12 | Flavobacterium_sp._S21_bc17__testmultiplegenomes.RAST.CDS.3193 | -
3 Hydroxytetradecanoly acyl carrier protein UDP N acetyl glucosamine 3 O 3 hydroxytetradecanoyltransferase | UDP-N-acetylglucosamine + H+ + HMA => UDP-3-O-(beta-hydroxymyristoyl)-N-acetylglucosamine + ACP | cytosol_0 | 2.3.1.129 | Flavobacterium_sp._S21_bc17__testmultiplegenomes.RAST.CDS.1928 or (Flavobacterium_sp._S21_bc17__testmultiplegenomes.RAST.CDS.1850 or Flavobacterium_sp._S21_bc17__testmultiplegenomes.RAST.CDS.3528) | -
UDP 3 O 3R 3 hydroxymyristoyl N acetylglucosamine amidohydrolase | H2O + UDP-3-O-(beta-hydroxymyristoyl)-N-acetylglucosamine <=> Acetate + UDP-3-O-(beta-hydroxymyristoyl)-D-glucosamine | cytosol_0 | 3.5.1.108 | Flavobacterium_sp._S21_bc17__testmultiplegenomes.RAST.CDS.1929 | -
3R 3 hydroxymyristoyl acyl carrier protein UDP 3 O 3R 3 hydroxymyristoyl alpha D glucosamine N acetyltransferase | UDP-3-O-(beta-hydroxymyristoyl)-D-glucosamine + HMA => UDP-2,3-bis(3-hydroxytetradecanoyl)glucosamine + ACP | cytosol_0 | 2.3.1.191 | Flavobacterium_sp._S21_bc17__testmultiplegenomes.RAST.CDS.1930 or Flavobacterium_sp._S21_bc17__testmultiplegenomes.RAST.CDS.2531 or Flavobacterium_sp._S21_bc17__testmultiplegenomes.RAST.CDS.1926 | -
UDP 2 3 bis3 hydroxytetradecanoylglucosamine 2 3 bis 3 hydroxytetradecanoyl alpha D glucosaminyl 1 phosphate 2 3 bis3 hydroxytetradecanoyl glucosaminyltransferase | UDP-2,3-bis(3-hydroxytetradecanoyl)glucosamine + Lipid X <=> UDP + Lipid A disaccharide | cytosol_0 | 2.4.1.182 | Flavobacterium_sp._S21_bc17__testmultiplegenomes.RAST.CDS.219 | -
ATP 2 3 2 3 tetrakis3 hydroxytetradecanoyl D glucosaminyl beta D 1 6 glucosaminyl alpha phosphate 4 O phosphotransferase | ATP + Lipid A disaccharide => ADP + H+ + Lipid IV(A) | cytosol_0 | 2.7.1.130 | Flavobacterium_sp._S21_bc17__testmultiplegenomes.RAST.CDS.638 | -
UDP 2 3 bis3R 3 hydroxymyristoyl alpha D glucosamine 2 3 bis3R 3 hydroxymyristoyl beta D glucosaminyl 1 phosphate phosphohydrolase | H2O + UDP-2,3-bis(3-hydroxytetradecanoyl)glucosamine => 2 H+ + UMP + Lipid X | cytosol_0 | 3.6.1.54 | Flavobacterium_sp._S21_bc17__testmultiplegenomes.RAST.CDS.3453 | -
D glycero beta D manno heptose 7 phosphate aldose ketose isomerase | Sedoheptulose7-phosphate => D-Glycero-D-manno-heptose7-phosphate | cytosol_0 | 5.3.1.28 | unknown gene | -
ATP D glycero beta D manno heptose 7 phosphate 1 phosphotransferase | D-Glycero-D-manno-heptose7-phosphate + ATP => D-Glycero-D-manno-heptose1-7-bisphosphate + ADP + H+ | cytosol_0 | 2.7.1.167 | unknown gene | -
D glycero beta D manno heptose 1 7 bisphosphate 7 phosphohydrolase | H2O + D-Glycero-D-manno-heptose1-7-bisphosphate => Phosphate + D-Glycero-D-manno-heptose1-phosphate | cytosol_0 | 3.1.3.82 | unknown gene | -
ATP D glycero beta D manno heptose 1 phosphate adenylyltransferase | D-Glycero-D-manno-heptose1-phosphate + ATP => PPi + ADP-D-glycero-D-manno-heptose | cytosol_0 | 2.7.7.70 | unknown gene | -
ADP-D-glycero-D-manno-heptose 6-epimerase | ADP-D-glycero-D-manno-heptose => ADP-L-glycero-D-manno-heptose | cytosol_0 | 5.1.3.20 | unknown gene | -

Genes: Flavobacterium_sp._S21_bc17__testmultiplegenomes.RAST.CDS.638, Flavobacterium_sp._S21_bc17__testmultiplegenomes.RAST.CDS.2491, Flavobacterium_sp._S21_bc17__testmultiplegenomes.RAST.CDS.2063, Flavobacterium_sp._S21_bc17__testmultiplegenomes.RAST.CDS.219, Flavobacterium_sp._S21_bc17__testmultiplegenomes.RAST.CDS.1930, Flavobacterium_sp._S21_bc17__testmultiplegenomes.RAST.CDS.2531, Flavobacterium_sp._S21_bc17__testmultiplegenomes.RAST.CDS.1926, Flavobacterium_sp._S21_bc17__testmultiplegenomes.RAST.CDS.1929, Flavobacterium_sp._S21_bc17__testmultiplegenomes.RAST.CDS.1808, Flavobacterium_sp._S21_bc17__testmultiplegenomes.RAST.CDS.1457, Flavobacterium_sp._S21_bc17__testmultiplegenomes.RAST.CDS.1458, Flavobacterium_sp._S21_bc17__testmultiplegenomes.RAST.CDS.3193, Flavobacterium_sp._S21_bc17__testmultiplegenomes.RAST.CDS.1928, Flavobacterium_sp._S21_bc17__testmultiplegenomes.RAST.CDS.1850, Flavobacterium_sp._S21_bc17__testmultiplegenomes.RAST.CDS.3528, Flavobacterium_sp._S21_bc17__testmultiplegenomes.RAST.CDS.3453